Exchange and demand reactions in Clostridium sp. 26_22
Subsystem of 1896978.0 (lanl/friendlyNets), a genome-scale metabolic model of Clostridium sp. 26_22. It holds 87 reactions.

Boundary reactions, extracellular space, both ways: Pb; L-alanylglycine; ala-L-Thr-L; ala-L-glu-L; Salicin; Cd2+; GLUM; D-Fructose; L-Glutamate; Na+; Cu2+; D-Mannitol; Cys-Gly; Maltose; Gly-Met; ala-L-asp-L; Sucrose; Dulcose; Gly-Phe; N-Acetyl-D-glucosamine; Gly-Cys; Ursin; Gly-Gln; Sorbitol; D-Mannose; Fe2+; Gly-Tyr; Co2+; Hg2+; Ala-Leu; gly-asp-L; D-Glucose; TRHL; gly-pro-L; Mg; Gly-Leu; BIOT; gly-glu-L; Ala-Gln; met-L-ala-L; gly-asn-L; K+; Ala-His; H2O; fe3; O2; CO2.
Boundary reactions, cytosol, leaves the system: Biomass; glycogen(n-1); S-Adenosyl-4-methylthio-2-oxobutanoate.
Boundary reactions, extracellular space, enters the system: L-Lysine; NADP; Thiamin; Mn2+; Ciliatine; H+; Spermidine; Folate; Riboflavin; Chorismate; dATP; L-Tryptophan; AMP; Tetrathionate; Deoxyuridine; Triphosphate; GSH; meso-2,6-Diaminopimelate; TTP; Zn2+; dGTP; Ca2+; Putrescine; CoA; GTP; 8-Amino-7-oxononanoate; Heme; Cl-; L-Isoleucine; Deoxycytidine; L-Valine; L-Arginine; S-Adenosyl-L-methionine; 4-Hydroxybenzoate; 1,2-Diacyl-sn-glycerol dioctadecanoyl.
Boundary reactions, extracellular space, leaves the system: 7-8-Diaminononanoate; 2-Oxobutyrate.